Microbial metabolism in diverse environments - Brevundimonas sp. GW460-12-10-14-LB2 (part 2 of 2)
KEGG pathway brg01120
Organism: Brevundimonas sp. GW460-12-10-14-LB2 (Prokaryotes > Bacteria > Alphaproteobacteria > Brevundimonas)
The steps and any description are KEGG's general ones. This genome's genes are matched to them by orthology.

Further reactions
* Succinate semialdehyde <=> Succinate. Succinate semialdehyde + NAD+ + H2O <=> Succinate + NADH + H+ (R00713, EC 1.2.1.16). Catalysed by succinate-semialdehyde dehydrogenase / glutarate-semialdehyde dehydrogenase: A4249_12770, gabD.
* Succinate semialdehyde <=> Succinate. Succinate semialdehyde + NADP+ + H2O <=> Succinate + NADPH + H+ (R00714, EC 1.2.1.16, 1.2.1.79). Catalysed by succinate-semialdehyde dehydrogenase / glutarate-semialdehyde dehydrogenase: A4249_12770, gabD.
* (S)-3-Hydroxybutanoyl-CoA <=> Acetoacetyl-CoA. (S)-3-Hydroxybutanoyl-CoA + NADP+ <=> Acetoacetyl-CoA + NADPH + H+ (R01976, EC 1.1.1.157). Catalysed by 3-hydroxybutyryl-CoA dehydrogenase: A4249_12265.
* Oxaloacetate <=> Phosphoenolpyruvate. GTP + Oxaloacetate <=> GDP + Phosphoenolpyruvate + CO2 (R00431, EC 4.1.1.32). Catalysed by phosphoenolpyruvate carboxykinase (GTP): A4249_07840.
* Oxaloacetate <=> Phosphoenolpyruvate. ITP + Oxaloacetate <=> IDP + Phosphoenolpyruvate + CO2 (R00726, EC 4.1.1.32). Catalysed by phosphoenolpyruvate carboxykinase (GTP): A4249_07840.
* L-Glutamate <=> L-Glutamine. 2 L-Glutamate + NADP+ <=> L-Glutamine + 2-Oxoglutarate + NADPH + H+ (R00114, EC 1.4.1.13). Catalysed by glutamate synthase (NADPH) large chain: A4249_16110; glutamate synthase (NADPH) small chain: A4249_16115.
* L-Glutamate <=> 2-Oxoglutarate. L-Glutamate + NAD+ + H2O <=> 2-Oxoglutarate + Ammonia + NADH + H+ (R00243, EC 1.4.1.2). Catalysed by glutamate dehydrogenase: A4249_13515.
* 2-Oxoglutarate <=> Succinyl-CoA. 2-Oxoglutarate + CoA + NAD+ <=> Succinyl-CoA + CO2 + NADH + H+ (R08549, EC 1.2.1.105). Catalysed by 2-oxoglutarate dehydrogenase E1 component: sucA (A4249_14435); dihydrolipoyl dehydrogenase: A4249_03095, A4249_04955, A4249_12120, A4249_13190; 2-oxoglutarate dehydrogenase E2 component (dihydrolipoamide succinyltransferase): A4249_14440.
* L-Glutamate <=> L-Glutamyl-tRNA(Glu). tRNA(Glu) + L-Glutamate + ATP <=> L-Glutamyl-tRNA(Glu) + Diphosphate + AMP (R05578, EC 6.1.1.17). Catalysed by glutamyl-tRNA synthetase: A4249_06195, A4249_08530.
* 5-Aminolevulinate <=> Porphobilinogen. 2 5-Aminolevulinate <=> Porphobilinogen + 2 H2O (R00036, EC 4.2.1.24). Catalysed by porphobilinogen synthase: A4249_06065.
* Porphobilinogen <=> Hydroxymethylbilane. 4 Porphobilinogen + H2O <=> Hydroxymethylbilane + 4 Ammonia (R00084, EC 2.5.1.61). Catalysed by hydroxymethylbilane synthase: A4249_15445.
* Hydroxymethylbilane <=> Uroporphyrinogen III. Hydroxymethylbilane <=> Uroporphyrinogen III + H2O (R03165, EC 4.2.1.75). Catalysed by uroporphyrinogen-III synthase: A4249_15440.
* Uroporphyrinogen III <=> Precorrin 2. 2 S-Adenosyl-L-methionine + Uroporphyrinogen III <=> 2 S-Adenosyl-L-homocysteine + Precorrin 2 (R03194, EC 2.1.1.107). Catalysed by uroporphyrin-III C-methyltransferase / precorrin-2 dehydrogenase / sirohydrochlorin ferrochelatase: A4249_09680.
* Precorrin 2 <=> Sirohydrochlorin. Precorrin 2 + NAD+ <=> Sirohydrochlorin + NADH + H+ (R03947, EC 1.3.1.76). Catalysed by uroporphyrin-III C-methyltransferase / precorrin-2 dehydrogenase / sirohydrochlorin ferrochelatase: A4249_09680.
* Isocitrate <=> Glyoxylate. Isocitrate <=> Succinate + Glyoxylate (R00479, EC 4.1.3.1). Catalysed by isocitrate/methylisocitrate lyase: A4249_02595.
* 3-Phospho-D-glycerate <=> 3-Phosphonooxypyruvate. 3-Phospho-D-glycerate + NAD+ <=> 3-Phosphonooxypyruvate + NADH + H+ (R01513, EC 1.1.1.95). Catalysed by D-3-phosphoglycerate dehydrogenase / 2-oxoglutarate reductase: A4249_08960.
* D-Ribose 5-phosphate <=> 5-Phospho-alpha-D-ribose 1-diphosphate. ATP + D-Ribose 5-phosphate <=> AMP + 5-Phospho-alpha-D-ribose 1-diphosphate (R01049, EC 2.7.6.1). Catalysed by ribose-phosphate pyrophosphokinase: A4249_02610.
* D-Lysine <=> 6-Amino-2-oxohexanoate. D-Lysine + 2-Oxo acid <=> 6-Amino-2-oxohexanoate + D-Amino acid (R02851, EC 2.6.1.21). Catalysed by D-alanine transaminase: A4249_04830.
* L-Serine <=> O-Acetyl-L-serine. L-Serine + Acetyl-CoA <=> O-Acetyl-L-serine + CoA (R00586, EC 2.3.1.30). Catalysed by serine O-acetyltransferase: A4249_08260.
* Hydrogen sulfide + O-Acetyl-L-serine <=> Acetate + L-Cysteine. O-Acetyl-L-serine + Hydrogen sulfide <=> L-Cysteine + Acetate (R00897, EC 2.5.1.47). Catalysed by cysteine synthase: A4249_09660, A4249_10260.
* L-Serine <=> 5,10-Methylenetetrahydromethanopterin. L-Serine + 5,6,7,8-Tetrahydromethanopterin <=> 5,10-Methylenetetrahydromethanopterin + Glycine + H2O (R09099, EC 2.1.2.1). Catalysed by glycine hydroxymethyltransferase: glyA.
* 2-Phospho-D-glycerate <=> 3-Phospho-D-glycerate (R01518, EC 5.4.2.11). Catalysed by 2,3-bisphosphoglycerate-dependent phosphoglycerate mutase: gpmA (A4249_15390).
* alpha-D-Glucose 6-phosphate <=> beta-D-Fructose 6-phosphate (R02740, EC 5.3.1.9). Catalysed by glucose-6-phosphate isomerase: A4249_14590.
* Homogentisate <=> 4-Maleylacetoacetate. Homogentisate + Oxygen <=> 4-Maleylacetoacetate (R02519, EC 1.13.11.5). Catalysed by homogentisate 1,2-dioxygenase: A4249_10760.
* 4-Maleylacetoacetate <=> 4-Fumarylacetoacetate (R03181, EC 5.2.1.2). Catalysed by maleylacetoacetate isomerase: A4249_12100.
* 3-Fumarylpyruvate <=> Fumarate + Pyruvate. 3-Fumarylpyruvate + H2O <=> Fumarate + Pyruvate (R01085, EC 3.7.1.20). Catalysed by fumarylpyruvate hydrolase: A4249_12095.
* 4-Hydroxybenzoate <=> Phenol. 4-Hydroxybenzoate <=> Phenol + CO2 (R01238, EC 4.1.1.61). Catalysed by flavin prenyltransferase: A4249_08895.
* Formaldehyde <=> Formate. Formaldehyde + NAD+ + H2O <=> Formate + NADH + H+ (R00604, EC 1.2.1.46). Catalysed by glutathione-independent formaldehyde dehydrogenase: A4249_03530.
* S-(Hydroxymethyl)glutathione <=> S-Formylglutathione. S-(Hydroxymethyl)glutathione + NAD+ <=> S-Formylglutathione + NADH + H+ (R06983, EC 1.1.1.284). Catalysed by S-(hydroxymethyl)glutathione dehydrogenase / alcohol dehydrogenase: A4249_00420.
* S-Formylglutathione <=> Formate. S-Formylglutathione + H2O <=> Formate + Glutathione (R00527, EC 3.1.2.12). Catalysed by S-formylglutathione hydrolase: A4249_00435.
* 2-Dehydro-3-deoxy-D-gluconate <=> (4S)-4,6-Dihydroxy-2,5-dioxohexanoate. 2-Dehydro-3-deoxy-D-gluconate + NAD+ <=> (4S)-4,6-Dihydroxy-2,5-dioxohexanoate + NADH + H+ (R01542, EC 1.1.1.127). Catalysed by 2-dehydro-3-deoxy-D-gluconate 5-dehydrogenase: A4249_07670.
* L-Aspartate 4-semialdehyde <=> (2S,4S)-4-Hydroxy-2,3,4,5-tetrahydrodipicolinate. L-Aspartate 4-semialdehyde + Pyruvate <=> (2S,4S)-4-Hydroxy-2,3,4,5-tetrahydrodipicolinate + H2O (R10147, EC 4.3.3.7). Catalysed by 4-hydroxy-tetrahydrodipicolinate synthase: A4249_05480.
* 3-Hydroxypimeloyl-CoA <=> 3-Oxopimeloyl-CoA. 3-Hydroxypimeloyl-CoA + NAD+ <=> 3-Oxopimeloyl-CoA + NADH + H+ (R05305, EC 1.1.1.35). Catalysed by 3-hydroxyacyl-CoA dehydrogenase / enoyl-CoA hydratase / 3-hydroxybutyryl-CoA epimerase: A4249_12615.
* 3-Oxopimeloyl-CoA <=> Glutaryl-CoA. 3-Oxopimeloyl-CoA + CoA <=> Glutaryl-CoA + Acetyl-CoA (R05586, EC 2.3.1.16). Catalysed by acetyl-CoA acyltransferase: A4249_11170.
* 5-Hydroxyisourate <=> 5-Hydroxy-2-oxo-4-ureido-2,5-dihydro-1H-imidazole-5-carboxylate. 5-Hydroxyisourate + H2O <=> 5-Hydroxy-2-oxo-4-ureido-2,5-dihydro-1H-imidazole-5-carboxylate (R06601, EC 3.5.2.17). Catalysed by 5-hydroxyisourate hydrolase: A4249_12245.
* Ammonia <=> L-Glutamine. ATP + L-Glutamate + Ammonia <=> ADP + Orthophosphate + L-Glutamine (R00253, EC 6.3.1.2). Catalysed by glutamine synthetase: glnA (A4249_05675).
* Acrylic acid <=> Acrylamide. Acrylic acid + Ammonia <=> Acrylamide + H2O (R05551, EC 3.5.1.4). Catalysed by amidase: A4249_06540.
* 3'-Phosphoadenylyl sulfate <=> Adenylyl sulfate. 3'-Phosphoadenylyl sulfate + H2O <=> Adenylyl sulfate + Orthophosphate (R00508, EC 3.1.3.7). Catalysed by 3'(2'), 5'-bisphosphate nucleotidase: A4249_15265.
* O-Succinyl-L-homoserine + Hydrogen sulfide <=> L-Homocysteine + Succinate (R01288, EC 2.5.1.48). Catalysed by cystathionine gamma-synthase: A4249_16165.
* Hydrogen sulfide <=> Polysulfide. n Hydrogen sulfide + n Quinone <=> Polysulfide + n Hydroquinone (R10152, EC 1.8.5.4). Catalysed by sulfide:quinone oxidoreductase: A4249_11590.
* Thiosulfate <=> Sulfite. Thiosulfate + Cyanide ion <=> Sulfite + Thiocyanate (R01931, EC 2.8.1.1). Catalysed by thiosulfate/3-mercaptopyruvate sulfurtransferase: sseA (A4249_05605).
* D-Glucose 1-phosphate <=> UDP-glucose. UTP + D-Glucose 1-phosphate <=> Diphosphate + UDP-glucose (R00289, EC 2.7.7.9). Catalysed by UTP--glucose-1-phosphate uridylyltransferase: A4249_14890.
* UDP-glucose <=> UDP-glucuronate. UDP-glucose + H2O + 2 NAD+ <=> UDP-glucuronate + 2 NADH + 2 H+ (R00286, EC 1.1.1.22). Catalysed by UDPglucose 6-dehydrogenase: A4249_02200.
* Ethanol <=> Acetaldehyde. Ethanol + NADP+ <=> Acetaldehyde + NADPH + H+ (R00746, EC 1.1.1.2). Catalysed by alcohol dehydrogenase (NADP+): A4249_00315, A4249_14240.
* Ethanol <=> Acetaldehyde. Ethanol + NAD+ <=> Acetaldehyde + NADH + H+ (R00754, EC 1.1.1.1). Catalysed by S-(hydroxymethyl)glutathione dehydrogenase / alcohol dehydrogenase: A4249_00420.
* D-Fructose 1-phosphate <=> Glycerone phosphate. D-Fructose 1-phosphate <=> Glycerone phosphate + D-Glyceraldehyde (R02568, EC 4.1.2.13). Catalysed by fructose-bisphosphate aldolase, class II: A4249_10055.
* alpha-D-Glucose <=> beta-D-Glucose (R01602, EC 5.1.3.3). Catalysed by aldose 1-epimerase: A4249_02080.
* D-Glucose 1-phosphate <=> alpha-D-Glucose 6-phosphate (R00959, EC 5.4.2.2). Catalysed by phosphoglucomutase: A4249_00035; phosphomannomutase / phosphoglucomutase: A4249_13075.
* D-Glucuronate <=> D-Fructuronate (R01482, EC 5.3.1.12). Catalysed by glucuronate isomerase: A4249_07750.
* Pyridoxamine <=> Pyridoxal. Pyridoxamine + H2O + Oxygen <=> Pyridoxal + Ammonia + Hydrogen peroxide (R01710, EC 1.4.3.5). Catalysed by pyridoxamine 5'-phosphate oxidase: A4249_08785.
* Pyridoxine <=> Pyridoxal. Pyridoxine + Oxygen <=> Pyridoxal + Hydrogen peroxide (R01711, EC 1.4.3.5). Catalysed by pyridoxamine 5'-phosphate oxidase: A4249_08785.
* L-Homoserine <=> O-Phospho-L-homoserine. ATP + L-Homoserine <=> ADP + O-Phospho-L-homoserine (R01771, EC 2.7.1.39). Catalysed by homoserine kinase type II: A4249_00010.
* O-Phospho-L-homoserine <=> L-Threonine. O-Phospho-L-homoserine + H2O <=> L-Threonine + Orthophosphate (R01466, EC 4.2.3.1). Catalysed by threonine synthase: A4249_00020.
* L-Threonine <=> Glycine. L-Threonine <=> Glycine + Acetaldehyde (R00751, EC 4.1.2.48). Catalysed by threonine aldolase: A4249_04135.
* L-Homoserine <=> L-Aspartate 4-semialdehyde. L-Homoserine + NAD+ <=> L-Aspartate 4-semialdehyde + NADH + H+ (R01773, EC 1.1.1.3). Catalysed by homoserine dehydrogenase: A4249_00005.
* L-Homoserine <=> L-Aspartate 4-semialdehyde. L-Homoserine + NADP+ <=> L-Aspartate 4-semialdehyde + NADPH + H+ (R01775, EC 1.1.1.3). Catalysed by homoserine dehydrogenase: A4249_00005.
* L-Homoserine <=> O-Succinyl-L-homoserine. Succinyl-CoA + L-Homoserine <=> CoA + O-Succinyl-L-homoserine (R01777, EC 2.3.1.46). Catalysed by homoserine O-acetyltransferase/O-succinyltransferase: A4249_16170.
* 4-(4-Deoxy-alpha-D-gluc-4-enuronosyl)-D-galacturonate <=> 5-Dehydro-4-deoxy-D-glucuronate. 4-(4-Deoxy-alpha-D-gluc-4-enuronosyl)-D-galacturonate <=> 2 5-Dehydro-4-deoxy-D-glucuronate (R04382, EC 4.2.2.6). Catalysed by oligogalacturonide lyase: A4249_07730.
* L-Rhamnofuranose <=> L-Rhamnono-1,4-lactone. L-Rhamnofuranose + NAD+ <=> L-Rhamnono-1,4-lactone + NADH + H+ (R03942, EC 1.1.1.173). Catalysed by L-rhamnose 1-dehydrogenase: A4249_07690.
* L-Rhamnonate <=> 2-Dehydro-3-deoxy-L-rhamnonate. L-Rhamnonate <=> 2-Dehydro-3-deoxy-L-rhamnonate + H2O (R03774, EC 4.2.1.90). Catalysed by L-rhamnonate dehydratase: A4249_07700.
* 2-Dehydro-3-deoxy-L-rhamnonate <=> 2,4-Diketo-3-deoxy-L-fuconate. 2-Dehydro-3-deoxy-L-rhamnonate + NAD+ <=> 2,4-Diketo-3-deoxy-L-fuconate + NADH + H+ (R11339, EC 1.1.1.401). Catalysed by 2-dehydro-3-deoxy-L-rhamnonate dehydrogenase (NAD+): A4249_07710.
* 2,4-Diketo-3-deoxy-L-fuconate <=> (S)-Lactate. 2,4-Diketo-3-deoxy-L-fuconate + H2O <=> (S)-Lactate + Pyruvate (R10691, EC 3.7.1.26). Catalysed by 2,4-didehydro-3-deoxy-L-rhamnonate hydrolase: A4249_07705.
* D-Mannonate <=> D-Fructuronate. D-Mannonate + NAD+ <=> D-Fructuronate + NADH + H+ (R02454, EC 1.1.1.57). Catalysed by fructuronate reductase: A4249_07745.
* N-Succinyl-LL-2,6-diaminoheptanedioate <=> LL-2,6-Diaminoheptanedioate. N-Succinyl-LL-2,6-diaminoheptanedioate + H2O <=> Succinate + LL-2,6-Diaminoheptanedioate (R02734, EC 3.5.1.18). Catalysed by succinyl-diaminopimelate desuccinylase: A4249_11975.
* LL-2,6-Diaminoheptanedioate <=> meso-2,6-Diaminoheptanedioate (R02735, EC 5.1.1.7). Catalysed by diaminopimelate epimerase: A4249_13295.
* meso-2,6-Diaminoheptanedioate <=> L-Lysine. meso-2,6-Diaminoheptanedioate <=> L-Lysine + CO2 (R00451, EC 4.1.1.20). Catalysed by diaminopimelate decarboxylase: A4249_12550.
* 3-Hydroxy-3-(4-methylpent-3-en-1-yl)glutaryl-CoA <=> 7-Methyl-3-oxo-6-octenoyl-CoA. 3-Hydroxy-3-(4-methylpent-3-en-1-yl)glutaryl-CoA <=> 7-Methyl-3-oxo-6-octenoyl-CoA + Acetate (R08090, EC 4.1.3.4). Catalysed by hydroxymethylglutaryl-CoA lyase: A4249_14620.
* 7-Methyl-3-oxo-6-octenoyl-CoA <=> 5-Methylhex-4-enoyl-CoA + Acetyl-CoA. 7-Methyl-3-oxo-6-octenoyl-CoA + CoA <=> 5-Methylhex-4-enoyl-CoA + Acetyl-CoA (R08091, EC 2.3.1.16). Catalysed by acetyl-CoA acyltransferase: A4249_11170.
* (2E)-5-Methylhexa-2,4-dienoyl-CoA <=> 3-Hydroxy-5-methylhex-4-enoyl-CoA. (2E)-5-Methylhexa-2,4-dienoyl-CoA + H2O <=> 3-Hydroxy-5-methylhex-4-enoyl-CoA (R08093, EC 4.2.1.17). Catalysed by 3-hydroxyacyl-CoA dehydrogenase / enoyl-CoA hydratase / 3-hydroxybutyryl-CoA epimerase: A4249_12615.
* 3-Hydroxy-5-methylhex-4-enoyl-CoA <=> 5-Methyl-3-oxo-4-hexenoyl-CoA. 3-Hydroxy-5-methylhex-4-enoyl-CoA + NAD+ <=> 5-Methyl-3-oxo-4-hexenoyl-CoA + NADH + H+ (R08094, EC 1.1.1.35). Catalysed by 3-hydroxyacyl-CoA dehydrogenase / enoyl-CoA hydratase / 3-hydroxybutyryl-CoA epimerase: A4249_12615.
* 5-Methyl-3-oxo-4-hexenoyl-CoA <=> 3-Methylcrotonyl-CoA. 5-Methyl-3-oxo-4-hexenoyl-CoA + CoA <=> 3-Methylcrotonyl-CoA + Acetyl-CoA (R08095, EC 2.3.1.16). Catalysed by acetyl-CoA acyltransferase: A4249_11170.
* O-Phospho-L-serine <=> 3-Phosphonooxypyruvate. O-Phospho-L-serine + 2-Oxoglutarate <=> 3-Phosphonooxypyruvate + L-Glutamate (R04173, EC 2.6.1.52). Catalysed by phosphoserine aminotransferase: A4249_10085.
* 2,3,4,5-Tetrahydrodipicolinate <=> (2S,4S)-4-Hydroxy-2,3,4,5-tetrahydrodipicolinate. 2,3,4,5-Tetrahydrodipicolinate + NAD+ + H2O <=> (2S,4S)-4-Hydroxy-2,3,4,5-tetrahydrodipicolinate + NADH + H+ (R04198, EC 1.17.1.8). Catalysed by 4-hydroxy-tetrahydrodipicolinate reductase: A4249_13650.
* 2,3,4,5-Tetrahydrodipicolinate <=> (2S,4S)-4-Hydroxy-2,3,4,5-tetrahydrodipicolinate. 2,3,4,5-Tetrahydrodipicolinate + NADP+ + H2O <=> (2S,4S)-4-Hydroxy-2,3,4,5-tetrahydrodipicolinate + NADPH + H+ (R04199, EC 1.17.1.8). Catalysed by 4-hydroxy-tetrahydrodipicolinate reductase: A4249_13650.
* Protoanemonin <=> cis-Acetylacrylate. Protoanemonin + H2O <=> cis-Acetylacrylate (R05510, EC 3.1.1.45). Catalysed by carboxymethylenebutenolidase: A4249_13150.
* 2,3,4,5-Tetrahydrodipicolinate <=> N-Succinyl-2-L-amino-6-oxoheptanedioate. Succinyl-CoA + 2,3,4,5-Tetrahydrodipicolinate + H2O <=> CoA + N-Succinyl-2-L-amino-6-oxoheptanedioate (R04365, EC 2.3.1.117). Catalysed by 2,3,4,5-tetrahydropyridine-2,6-dicarboxylate N-succinyltransferase: A4249_12960.
* N-Succinyl-LL-2,6-diaminoheptanedioate <=> N-Succinyl-2-L-amino-6-oxoheptanedioate. N-Succinyl-LL-2,6-diaminoheptanedioate + 2-Oxoglutarate <=> N-Succinyl-2-L-amino-6-oxoheptanedioate + L-Glutamate (R04475, EC 2.6.1.17). Catalysed by acetylornithine/N-succinyldiaminopimelate aminotransferase: A4249_11930.
* cis-4-Carboxymethylenebut-2-en-4-olide <=> 2-Maleylacetate. cis-4-Carboxymethylenebut-2-en-4-olide + H2O <=> 2-Maleylacetate (R03893, EC 3.1.1.45). Catalysed by carboxymethylenebutenolidase: A4249_13150.
* trans-3-Chloro-2-propene-1-ol <=> trans-3-Chloroallyl aldehyde. trans-3-Chloro-2-propene-1-ol + NAD+ <=> trans-3-Chloroallyl aldehyde + NADH + H+ (R05233, EC 1.1.1.1). Catalysed by S-(hydroxymethyl)glutathione dehydrogenase / alcohol dehydrogenase: A4249_00420.
* cis-3-Chloro-2-propene-1-ol <=> cis-3-Chloroallyl aldehyde. cis-3-Chloro-2-propene-1-ol + NAD+ <=> cis-3-Chloroallyl aldehyde + NADH + H+ (R05234, EC 1.1.1.1). Catalysed by S-(hydroxymethyl)glutathione dehydrogenase / alcohol dehydrogenase: A4249_00420.
* Benzoylacetyl-CoA <=> Benzoyl-CoA. Benzoylacetyl-CoA + CoA <=> Benzoyl-CoA + Acetyl-CoA (R05506, EC 2.3.1.16). Catalysed by acetyl-CoA acyltransferase: A4249_11170.
* Phenylpropanoate <=> cis-3-(Carboxy-ethyl)-3,5-cyclo-hexadiene-1,2-diol. Phenylpropanoate + Oxygen + NADH + H+ <=> cis-3-(Carboxy-ethyl)-3,5-cyclo-hexadiene-1,2-diol + NAD+ (R06782, EC 1.14.12.19). Catalysed by 3-phenylpropionate/trans-cinnamate dioxygenase ferredoxin reductase component: A4249_10685.
* cis-2-Chloro-4-carboxymethylenebut-2-en-1,4-olide <=> 2-Chloromaleylacetate. cis-2-Chloro-4-carboxymethylenebut-2-en-1,4-olide + H2O <=> 2-Chloromaleylacetate (R05511, EC 3.1.1.45). Catalysed by carboxymethylenebutenolidase: A4249_13150.
* trans-4-Carboxymethylenebut-2-en-4-olide <=> 2-Maleylacetate. trans-4-Carboxymethylenebut-2-en-4-olide + H2O <=> 2-Maleylacetate (R06838, EC 3.1.1.45). Catalysed by carboxymethylenebutenolidase: A4249_13150.
* 2,5-Dichloro-carboxymethylenebut-2-en-4-olide <=> 2,5-Dichloro-4-oxohex-2-enedioate. 2,5-Dichloro-carboxymethylenebut-2-en-4-olide + H2O <=> 2,5-Dichloro-4-oxohex-2-enedioate (R06835, EC 3.1.1.45). Catalysed by carboxymethylenebutenolidase: A4249_13150.
* 1-Hydroxymethylnaphthalene <=> 1-Naphthaldehyde. 1-Hydroxymethylnaphthalene + NAD+ <=> 1-Naphthaldehyde + NADH + H+ (R06917, EC 1.1.1.1). Catalysed by S-(hydroxymethyl)glutathione dehydrogenase / alcohol dehydrogenase: A4249_00420.
* (2-Naphthyl)methanol <=> 2-Naphthaldehyde. (2-Naphthyl)methanol + NAD+ <=> 2-Naphthaldehyde + NADH + H+ (R06927, EC 1.1.1.1). Catalysed by S-(hydroxymethyl)glutathione dehydrogenase / alcohol dehydrogenase: A4249_00420.
* 2-Phenylacetamide <=> Phenylacetic acid. 2-Phenylacetamide + H2O <=> Phenylacetic acid + Ammonia (R02540, EC 3.5.1.4). Catalysed by amidase: A4249_06540.
* Benzamide <=> Benzoate. Benzamide + H2O <=> Benzoate + Ammonia (R05590, EC 3.5.1.4). Catalysed by amidase: A4249_06540.
* 5-Fluoromuconolactone <=> 2-Maleylacetate. 5-Fluoromuconolactone + H2O <=> 2-Maleylacetate + Hydrofluoric acid (R08120, EC 3.1.1.45). Catalysed by carboxymethylenebutenolidase: A4249_13150.
* 4-Fluoromuconolactone <=> 2-Maleylacetate. 4-Fluoromuconolactone + H2O <=> 2-Maleylacetate + Hydrofluoric acid (R08121, EC 3.1.1.45). Catalysed by carboxymethylenebutenolidase: A4249_13150.
* L-Fucose <=> L-Fucono-1,5-lactone. L-Fucose + NAD+ <=> L-Fucono-1,5-lactone + NADH + H+ (R08926, EC 1.1.1.122). Catalysed by D-threo-aldose 1-dehydrogenase: A4249_12105.
* 2,3,5-Trichlorodienelactone <=> 2,3,5-Trichloromaleylacetate. 2,3,5-Trichlorodienelactone + H2O <=> 2,3,5-Trichloromaleylacetate (R09136, EC 3.1.1.45). Catalysed by carboxymethylenebutenolidase: A4249_13150.
* 3-Chloro-2-methyldienelactone <=> 3-Chloro-2-methylmaleylacetate. 3-Chloro-2-methyldienelactone + H2O <=> 3-Chloro-2-methylmaleylacetate (R09220, EC 3.1.1.45). Catalysed by carboxymethylenebutenolidase: A4249_13150.
* 2-Chloro-5-methyl-cis-dienelactone <=> 2-Chloro-5-methylmaleylacetate. 2-Chloro-5-methyl-cis-dienelactone + H2O <=> 2-Chloro-5-methylmaleylacetate (R09222, EC 3.1.1.45). Catalysed by carboxymethylenebutenolidase: A4249_13150.
* L-Rhamnose <=> L-Rhamnono-1,4-lactone. L-Rhamnose + NADP+ <=> L-Rhamnono-1,4-lactone + NADPH + H+ (R10788, EC 1.1.1.377, 1.1.1.378). Catalysed by L-rhamnose 1-dehydrogenase: A4249_07690.
* L-Rhamnose <=> L-Rhamnono-1,4-lactone. L-Rhamnose + NAD+ <=> L-Rhamnono-1,4-lactone + NADH + H+ (R10995, EC 1.1.1.378). Catalysed by L-rhamnose 1-dehydrogenase: A4249_07690.
* 3,24-Dioxocholest-4-en-26-oyl-CoA <=> 3-Oxochol-4-en-24-oyl-CoA. 3,24-Dioxocholest-4-en-26-oyl-CoA + CoA <=> 3-Oxochol-4-en-24-oyl-CoA + Propanoyl-CoA (R13467, EC 2.3.1.16). Catalysed by acetyl-CoA acyltransferase: A4249_11170.
* 3,22-Dioxochol-4-en-24-oyl-CoA <=> 3-Oxopregnene-20-carboxyl-CoA. 3,22-Dioxochol-4-en-24-oyl-CoA + CoA <=> 3-Oxopregnene-20-carboxyl-CoA + Acetyl-CoA (R13471, EC 2.3.1.16). Catalysed by acetyl-CoA acyltransferase: A4249_11170.
* 3-[(3aS,4S,5R,7aS)-5-Hydroxy-7a-methyl-1-oxooctahydro-1H-inden-4-yl]-3-oxopropanoyl-CoA <=> (3aS,4S,5R,7aS)-5-Hydroxy-7a-methyl-1-oxooctahydro-1H-indene-4-carboxyl-CoA + Acetyl-CoA. 3-[(3aS,4S,5R,7aS)-5-Hydroxy-7a-methyl-1-oxooctahydro-1H-inden-4-yl]-3-oxopropanoyl-CoA + CoA <=> (3aS,4S,5R,7aS)-5-Hydroxy-7a-methyl-1-oxooctahydro-1H-indene-4-carboxyl-CoA + Acetyl-CoA (R13479, EC 2.3.1.16). Catalysed by acetyl-CoA acyltransferase: A4249_11170.
* 9-Carboxy-6-methyl-3,7-dioxononanoyl-CoA <=> 7-Carboxy-4-methyl-5-oxoheptanoyl-CoA. 9-Carboxy-6-methyl-3,7-dioxononanoyl-CoA + CoA <=> 7-Carboxy-4-methyl-5-oxoheptanoyl-CoA + Acetyl-CoA (R13483, EC 2.3.1.16). Catalysed by acetyl-CoA acyltransferase: A4249_11170.

Other genes on the map
* A4249_07665: 5-dehydro-4-deoxy-D-glucuronate isomerase [K01815; EC 5.3.1.17]
* A4249_13445: 2Fe-2S ferredoxin [K04755]

Modules complete in this genome
* Pentose phosphate pathway, non-oxidative phase, fructose-6P => ribose-5P (M00007)
* Entner-Doudoroff pathway, glucose-6P => glyceraldehyde-3P + pyruvate (M00008)
* Assimilatory sulfate reduction, sulfate => H2S (M00176)
* CAM (Crassulacean acid metabolism), dark (M00168)
* CAM (Crassulacean acid metabolism), light (M00169)

Related pathways
* Glycolysis / Gluconeogenesis; Citrate cycle (TCA cycle); Pentose phosphate pathway; Fructose and mannose metabolism; Ascorbate and aldarate metabolism; Purine metabolism; Glycine, serine and threonine metabolism; Lysine biosynthesis; Lysine degradation; Tyrosine metabolism; Phenylalanine metabolism; Chlorocyclohexane and chlorobenzene degradation; Benzoate degradation; Fluorobenzoate degradation; Inositol phosphate metabolism; Pyruvate metabolism; Toluene degradation; Chloroalkane and chloroalkene degradation; Naphthalene degradation; Aminobenzoate degradation; Glyoxylate and dicarboxylate metabolism; Styrene degradation; Methane metabolism; Carbon fixation by Calvin cycle; Other carbon fixation pathways; Vitamin B6 metabolism; Nicotinate and nicotinamide metabolism; Pinene, camphor and geraniol degradation; Nitrogen metabolism; Sulfur metabolism; Caprolactam degradation
